One subsystem of Oxford Tomato Core Model (taritkonuntakiet/dphil-fba-models), a genome-scale metabolic model of an organism or community that the file does not name: 4 reactions.

reaction | equation | compartment | EC | gene rule | PMID
PROPCOASYN-RXN:NIL | NAD + PROPIONYL-COA -> ACRYLYL-COA + NADH + H+ | peroxisome | 1.3.99.3 | - | -
RXN-6383:NIL | 3-HYDROXY-PROPIONYL-COA <-> ACRYLYL-COA + H2O + 4 H+ | peroxisome | 4.2.1.17 | - | -
RXN-6384:NIL | 3-HYDROXY-PROPIONYL-COA + H2O -> 5 H+ + CO-A + 3-HYDROXY-PROPIONATE | peroxisome | 3.1.2.4 | - | -
3-HYDROXYPROPIONATE-DEHYDROGENASE-RXN:NIL | 3-HYDROXY-PROPIONATE + NAD -> MALONATE-S-ALD + H+ + NADH | mitochondrion | 1.1.1.59 | - | -

Subsystem: β-alaninebiosynthesisII